Biosynthesis of amino acids - Pseudomonas xanthosomatis
KEGG pathway pxa01230
Organism: Pseudomonas xanthosomatis (Prokaryotes > Bacteria > other Gammaproteobacteria > Pseudomonas)
Genes are placed on KEGG's reference pathway by orthology. The organism may not use every step.
Class: Pathway map

This map presents a modular architecture of the biosynthesis pathways of twenty amino acids, which may be viewed as consisting of the core part and its extensions. The core part is the KEGG module for conversion of three-carbon compounds from glyceraldehyde-3P to pyruvate, together with the pathways around serine and glycine. This KEGG module is the most conserved one in the KEGG MODULE database and is found in almost all the completely sequenced genomes. The extensions are the pathways containing the reaction modules RM001, RM033, RM032, and RM002 for biosynthesis of branched-chain amino acids (left) and basic amino acids (bottom), and the pathways for biosynthesis of histidine and aromatic amino acids (top right). It is interesting to note that the so-called essential amino acids that cannot be synthesized in human and other organisms generally appear in these extensions. Furthermore, the bottom extension of basic amino acids appears to be most divergent containing multiple pathways for lysine biosynthesis and multiple gene sets for arginine biosynthesis.

Valine/isoleucine biosynthesis, pyruvate => valine / 2-oxobutanoate => isoleucine (module M00019, complete in this genome):
1. Pyruvate => (S)-2-Acetolactate. (S)-2-Acetolactate + CO2 <=> 2 Pyruvate (R00226, EC 2.2.1.6). Catalysed by acetolactate synthase I/II/III large subunit: KSS93_07135, KSS93_08625, KSS93_09450; acetolactate synthase I/III small subunit: ilvN (KSS93_07140).
2. (S)-2-Acetolactate <=> 3-Hydroxy-3-methyl-2-oxobutanoic acid (R05071, EC 1.1.1.86). Catalysed by ketol-acid reductoisomerase: ilvC (KSS93_07145).
3. 3-Hydroxy-3-methyl-2-oxobutanoic acid => (R)-2,3-Dihydroxy-3-methylbutanoate. (R)-2,3-Dihydroxy-3-methylbutanoate + NADP+ <=> 3-Hydroxy-3-methyl-2-oxobutanoic acid + NADPH + H+ (R04440, EC 1.1.1.86). Catalysed by ketol-acid reductoisomerase: ilvC.
Alternative to steps 2-3: (S)-2-Acetolactate => (R)-2,3-Dihydroxy-3-methylbutanoate. (R)-2,3-Dihydroxy-3-methylbutanoate + NADP+ <=> (S)-2-Acetolactate + NADPH + H+ (R04439, EC 1.1.1.86). Catalysed by ketol-acid reductoisomerase: ilvC.
4. (R)-2,3-Dihydroxy-3-methylbutanoate => 3-Methyl-2-oxobutanoic acid. (R)-2,3-Dihydroxy-3-methylbutanoate <=> 3-Methyl-2-oxobutanoic acid + H2O (R04441, EC 4.2.1.9). Catalysed by dihydroxy-acid dehydratase: ilvD (KSS93_00620).
5. 3-Methyl-2-oxobutanoic acid <=> L-Valine. L-Valine + 2-Oxoglutarate <=> 3-Methyl-2-oxobutanoic acid + L-Glutamate (R01214, EC 2.6.1.42). Catalysed by branched-chain amino acid aminotransferase: KSS93_14855.
6. New starting compound: 2-Oxobutanoate => (S)-2-Aceto-2-hydroxybutanoate. Pyruvate + 2-Oxobutanoate <=> (S)-2-Aceto-2-hydroxybutanoate + CO2 (R08648, EC 2.2.1.6). Catalysed by acetolactate synthase I/II/III large subunit: KSS93_07135, KSS93_08625, KSS93_09450; acetolactate synthase I/III small subunit: ilvN.
7. (S)-2-Aceto-2-hydroxybutanoate <=> (R)-3-Hydroxy-3-methyl-2-oxopentanoate (R05069, EC 1.1.1.86). Catalysed by ketol-acid reductoisomerase: ilvC.
8. (R)-3-Hydroxy-3-methyl-2-oxopentanoate => (R)-2,3-Dihydroxy-3-methylpentanoate. (R)-2,3-Dihydroxy-3-methylpentanoate + NADP+ <=> (R)-3-Hydroxy-3-methyl-2-oxopentanoate + NADPH + H+ (R05068, EC 1.1.1.86). Catalysed by ketol-acid reductoisomerase: ilvC.
9. (R)-2,3-Dihydroxy-3-methylpentanoate => (S)-3-Methyl-2-oxopentanoic acid. (R)-2,3-Dihydroxy-3-methylpentanoate <=> (S)-3-Methyl-2-oxopentanoic acid + H2O (R05070, EC 4.2.1.9). Catalysed by dihydroxy-acid dehydratase: ilvD.
10. (S)-3-Methyl-2-oxopentanoic acid <=> L-Isoleucine. L-Isoleucine + 2-Oxoglutarate <=> (S)-3-Methyl-2-oxopentanoic acid + L-Glutamate (R02199, EC 2.6.1.42). Catalysed by branched-chain amino acid aminotransferase: KSS93_14855.

Lysine biosynthesis, succinyl-DAP pathway, aspartate => lysine (module M00016, complete in this genome):
1. L-Aspartate => 4-Phospho-L-aspartate. ATP + L-Aspartate <=> ADP + 4-Phospho-L-aspartate (R00480, EC 2.7.2.4). Catalysed by aspartate kinase: KSS93_22030.
2. 4-Phospho-L-aspartate => L-Aspartate 4-semialdehyde. L-Aspartate 4-semialdehyde + Orthophosphate + NADP+ <=> 4-Phospho-L-aspartate + NADPH + H+ (R02291, EC 1.2.1.11). Catalysed by aspartate-semialdehyde dehydrogenase: asd (KSS93_11330).
3. L-Aspartate 4-semialdehyde => (2S,4S)-4-Hydroxy-2,3,4,5-tetrahydrodipicolinate. L-Aspartate 4-semialdehyde + Pyruvate <=> (2S,4S)-4-Hydroxy-2,3,4,5-tetrahydrodipicolinate + H2O (R10147, EC 4.3.3.7). Catalysed by 4-hydroxy-tetrahydrodipicolinate synthase: KSS93_17010, KSS93_20865, KSS93_22700, dapA (KSS93_22910).
4. (2S,4S)-4-Hydroxy-2,3,4,5-tetrahydrodipicolinate => 2,3,4,5-Tetrahydrodipicolinate. 2,3,4,5-Tetrahydrodipicolinate + NAD+ + H2O <=> (2S,4S)-4-Hydroxy-2,3,4,5-tetrahydrodipicolinate + NADH + H+ (R04198, EC 1.17.1.8). Catalysed by 4-hydroxy-tetrahydrodipicolinate reductase: dapB (KSS93_06880). Alternatively: 2,3,4,5-Tetrahydrodipicolinate + NADP+ + H2O <=> (2S,4S)-4-Hydroxy-2,3,4,5-tetrahydrodipicolinate + NADPH + H+ (R04199, EC 1.17.1.8). Catalysed by 4-hydroxy-tetrahydrodipicolinate reductase: dapB.
5. 2,3,4,5-Tetrahydrodipicolinate => N-Succinyl-2-L-amino-6-oxoheptanedioate. Succinyl-CoA + 2,3,4,5-Tetrahydrodipicolinate + H2O <=> CoA + N-Succinyl-2-L-amino-6-oxoheptanedioate (R04365, EC 2.3.1.117). Catalysed by 2,3,4,5-tetrahydropyridine-2,6-dicarboxylate N-succinyltransferase: dapD (KSS93_23545).
6. N-Succinyl-2-L-amino-6-oxoheptanedioate => N-Succinyl-LL-2,6-diaminoheptanedioate. N-Succinyl-LL-2,6-diaminoheptanedioate + 2-Oxoglutarate <=> N-Succinyl-2-L-amino-6-oxoheptanedioate + L-Glutamate (R04475, EC 2.6.1.17). Catalysed by acetylornithine/N-succinyldiaminopimelate aminotransferase: KSS93_05255; N-succinyldiaminopimelate aminotransferase: dapC (KSS93_23520).
7. N-Succinyl-LL-2,6-diaminoheptanedioate => LL-2,6-Diaminoheptanedioate. N-Succinyl-LL-2,6-diaminoheptanedioate + H2O <=> Succinate + LL-2,6-Diaminoheptanedioate (R02734, EC 3.5.1.18). Catalysed by succinyl-diaminopimelate desuccinylase: dapE (KSS93_23570).
8. LL-2,6-Diaminoheptanedioate <=> meso-2,6-Diaminoheptanedioate (R02735, EC 5.1.1.7). Catalysed by diaminopimelate epimerase: dapF (KSS93_02880).
9. meso-2,6-Diaminoheptanedioate => L-Lysine. meso-2,6-Diaminoheptanedioate <=> L-Lysine + CO2 (R00451, EC 4.1.1.20). Catalysed by diaminopimelate decarboxylase: lysA (KSS93_02885), lysA (KSS93_20595).

Histidine biosynthesis, PRPP => histidine (module M00026, complete in this genome):
1. 5-Phospho-alpha-D-ribose 1-diphosphate => 1-(5-Phospho-D-ribosyl)-ATP. 1-(5-Phospho-D-ribosyl)-ATP + Diphosphate <=> ATP + 5-Phospho-alpha-D-ribose 1-diphosphate (R01071, EC 2.4.2.17). Catalysed by ATP phosphoribosyltransferase: KSS93_24415; ATP phosphoribosyltransferase regulatory subunit: KSS93_04655.
2. 1-(5-Phospho-D-ribosyl)-ATP => Phosphoribosyl-AMP. 1-(5-Phospho-D-ribosyl)-ATP + H2O <=> Phosphoribosyl-AMP + Diphosphate (R04035, EC 3.6.1.31). Catalysed by phosphoribosyl-ATP pyrophosphohydrolase: KSS93_04040.
3. Phosphoribosyl-AMP => 5-(5-Phospho-D-ribosylaminoformimino)-1-(5-phosphoribosyl)-imidazole-4-carboxamide. Phosphoribosyl-AMP + H2O <=> 5-(5-Phospho-D-ribosylaminoformimino)-1-(5-phosphoribosyl)-imidazole-4-carboxamide (R04037, EC 3.5.4.19). Catalysed by phosphoribosyl-AMP cyclohydrolase: hisI (KSS93_04045).
4. 5-(5-Phospho-D-ribosylaminoformimino)-1-(5-phosphoribosyl)-imidazole-4-carboxamide <=> N-(5'-Phospho-D-1'-ribulosylformimino)-5-amino-1-(5''-phospho-D-ribosyl)-4-imidazolecarboxamide (R04640, EC 5.3.1.16). Catalysed by phosphoribosylformimino-5-aminoimidazole carboxamide ribotide isomerase: hisA (KSS93_00285).
5. N-(5'-Phospho-D-1'-ribulosylformimino)-5-amino-1-(5''-phospho-D-ribosyl)-4-imidazolecarboxamide => D-erythro-1-(Imidazol-4-yl)glycerol 3-phosphate. N-(5'-Phospho-D-1'-ribulosylformimino)-5-amino-1-(5''-phospho-D-ribosyl)-4-imidazolecarboxamide + L-Glutamine <=> D-erythro-1-(Imidazol-4-yl)glycerol 3-phosphate + 1-(5'-Phosphoribosyl)-5-amino-4-imidazolecarboxamide + L-Glutamate (R04558, EC 4.3.2.10). Catalysed by imidazole glycerol-phosphate synthase subunit HisF: hisF (KSS93_00280), KSS93_10410; imidazole glycerol-phosphate synthase subunit HisH: hisH (KSS93_00295), hisH (KSS93_10415).
6. D-erythro-1-(Imidazol-4-yl)glycerol 3-phosphate => 3-(Imidazol-4-yl)-2-oxopropyl phosphate. D-erythro-1-(Imidazol-4-yl)glycerol 3-phosphate <=> 3-(Imidazol-4-yl)-2-oxopropyl phosphate + H2O (R03457, EC 4.2.1.19). Catalysed by imidazoleglycerol-phosphate dehydratase: hisB (KSS93_00300).
7. 3-(Imidazol-4-yl)-2-oxopropyl phosphate => L-Histidinol phosphate. L-Histidinol phosphate + 2-Oxoglutarate <=> 3-(Imidazol-4-yl)-2-oxopropyl phosphate + L-Glutamate (R03243, EC 2.6.1.9). Catalysed by histidinol-phosphate aminotransferase: KSS93_12145, hisC (KSS93_24405).
8. L-Histidinol phosphate => L-Histidinol. L-Histidinol phosphate + H2O <=> L-Histidinol + Orthophosphate (R03013, EC 3.1.3.15). Catalysed by histidinol-phosphatase: hisN (KSS93_16950).
9. L-Histidinol => L-Histidinal. L-Histidinol + NAD+ <=> L-Histidinal + NADH + H+ (R03012, EC 1.1.1.23). Catalysed by histidinol dehydrogenase: hisD (KSS93_24410).
10. L-Histidinal => L-Histidine. L-Histidinal + H2O + NAD+ <=> L-Histidine + NADH + H+ (R01163, EC 1.1.1.23). Catalysed by histidinol dehydrogenase: hisD.

Shikimate pathway, phosphoenolpyruvate + erythrose-4P => chorismate (module M00022, complete in this genome):
1. Phosphoenolpyruvate + D-Erythrose 4-phosphate => 2-Dehydro-3-deoxy-D-arabino-heptonate 7-phosphate. Phosphoenolpyruvate + D-Erythrose 4-phosphate + H2O <=> 2-Dehydro-3-deoxy-D-arabino-heptonate 7-phosphate + Orthophosphate (R01826, EC 2.5.1.54). Catalysed by 3-deoxy-7-phosphoheptulonate synthase: KSS93_10860, KSS93_12440, KSS93_18155.
2. 2-Dehydro-3-deoxy-D-arabino-heptonate 7-phosphate => 3-Dehydroquinate. 2-Dehydro-3-deoxy-D-arabino-heptonate 7-phosphate <=> 3-Dehydroquinate + Orthophosphate (R03083, EC 4.2.3.4). Catalysed by 3-dehydroquinate synthase: aroB (KSS93_03720).
3. 3-Dehydroquinate => 3-Dehydroshikimate. 3-Dehydroquinate <=> 3-Dehydroshikimate + H2O (R03084, EC 4.2.1.10). Catalysed by 3-dehydroquinate dehydratase II: aroQ (KSS93_05040), aroQ (KSS93_17225).
4. 3-Dehydroshikimate => Shikimate. Shikimate + NADP+ <=> 3-Dehydroshikimate + NADPH + H+ (R02413, EC 1.1.1.25). Catalysed by shikimate dehydrogenase: aroE (KSS93_01810).
5. Shikimate => Shikimate 3-phosphate. ATP + Shikimate <=> ADP + Shikimate 3-phosphate (R02412, EC 2.7.1.71). Catalysed by shikimate kinase: aroK (KSS93_03715).
6. Shikimate 3-phosphate => 5-O-(1-Carboxyvinyl)-3-phosphoshikimate. Phosphoenolpyruvate + Shikimate 3-phosphate <=> Orthophosphate + 5-O-(1-Carboxyvinyl)-3-phosphoshikimate (R03460, EC 2.5.1.19). Catalysed by cyclohexadieny/prephenate dehydrogenase / 3-phosphoshikimate 1-carboxyvinyltransferase: KSS93_10360.
7. 5-O-(1-Carboxyvinyl)-3-phosphoshikimate => Chorismate. 5-O-(1-Carboxyvinyl)-3-phosphoshikimate <=> Chorismate + Orthophosphate (R01714, EC 4.2.3.5). Catalysed by chorismate synthase: aroC (KSS93_10635).

Tryptophan biosynthesis, chorismate => tryptophan (module M00023, complete in this genome):
1. Chorismate => Anthranilate. Chorismate + Ammonia <=> Anthranilate + Pyruvate + H2O (R00985, EC 4.1.3.27). Catalysed by anthranilate synthase component I: trpE (KSS93_05505); anthranilate synthase component II: KSS93_05510. Alternatively: Chorismate + L-Glutamine <=> Anthranilate + Pyruvate + L-Glutamate (R00986, EC 4.1.3.27). Catalysed by anthranilate synthase component I: trpE; anthranilate synthase component II: KSS93_05510.
2. Anthranilate => N-(5-Phospho-D-ribosyl)anthranilate. N-(5-Phospho-D-ribosyl)anthranilate + Diphosphate <=> Anthranilate + 5-Phospho-alpha-D-ribose 1-diphosphate (R01073, EC 2.4.2.18). Catalysed by anthranilate phosphoribosyltransferase: trpD (KSS93_05515).
3. N-(5-Phospho-D-ribosyl)anthranilate <=> 1-(2-Carboxyphenylamino)-1-deoxy-D-ribulose 5-phosphate (R03509, EC 5.3.1.24). Catalysed by phosphoribosylanthranilate isomerase: KSS93_11360.
4. 1-(2-Carboxyphenylamino)-1-deoxy-D-ribulose 5-phosphate => Indoleglycerol phosphate. 1-(2-Carboxyphenylamino)-1-deoxy-D-ribulose 5-phosphate <=> Indoleglycerol phosphate + CO2 + H2O (R03508, EC 4.1.1.48). Catalysed by indole-3-glycerol phosphate synthase: trpC (KSS93_05520).
5. Indoleglycerol phosphate => L-Tryptophan. L-Serine + Indoleglycerol phosphate <=> L-Tryptophan + D-Glyceraldehyde 3-phosphate + H2O (R02722, EC 4.2.1.20). Catalysed by tryptophan synthase alpha chain: trpA (KSS93_01775); tryptophan synthase beta chain: trpB (KSS93_01770).

Ornithine biosynthesis, glutamate => ornithine (module M00028, complete in this genome):
1. L-Glutamate => N-Acetyl-L-glutamate. Acetyl-CoA + L-Glutamate <=> CoA + N-Acetyl-L-glutamate (R00259, EC 2.3.1.1). Catalysed by glutamate N-acetyltransferase / amino-acid N-acetyltransferase: argJ (KSS93_08155); amino-acid N-acetyltransferase: argA (KSS93_00945).
2. N-Acetyl-L-glutamate => N-Acetyl-L-glutamate 5-phosphate. ATP + N-Acetyl-L-glutamate <=> ADP + N-Acetyl-L-glutamate 5-phosphate (R02649, EC 2.7.2.8). Catalysed by acetylglutamate kinase: argB (KSS93_02555).
3. N-Acetyl-L-glutamate 5-phosphate => N-Acetyl-L-glutamate 5-semialdehyde. N-Acetyl-L-glutamate 5-semialdehyde + Orthophosphate + NADP+ <=> N-Acetyl-L-glutamate 5-phosphate + NADPH + H+ (R03443, EC 1.2.1.38). Catalysed by N-acetyl-gamma-glutamyl-phosphate reductase: argC (KSS93_05575), argC (KSS93_14830).
4. N-Acetyl-L-glutamate 5-semialdehyde => N-Acetylornithine. N-Acetylornithine + 2-Oxoglutarate <=> N-Acetyl-L-glutamate 5-semialdehyde + L-Glutamate (R02283, EC 2.6.1.11). Catalysed by acetylornithine/N-succinyldiaminopimelate aminotransferase: KSS93_05255.
5. N-Acetylornithine => L-Ornithine. N-Acetylornithine + H2O <=> Acetate + L-Ornithine (R00669, EC 3.5.1.16). Catalysed by acetylornithine deacetylase: argE (KSS93_00950), argE (KSS93_14980). Alternatively: N-Acetylornithine + L-Glutamate <=> L-Ornithine + N-Acetyl-L-glutamate (R02282, EC 2.3.1.35). Catalysed by glutamate N-acetyltransferase / amino-acid N-acetyltransferase: argJ.

Glycolysis, core module involving three-carbon compounds (module M00002, complete in this genome):
1. Glycerone phosphate <=> D-Glyceraldehyde 3-phosphate. D-Glyceraldehyde 3-phosphate <=> Glycerone phosphate (R01015, EC 5.3.1.1). Catalysed by triosephosphate isomerase (TIM): tpiA (KSS93_06930).
2. D-Glyceraldehyde 3-phosphate <=> 3-Phospho-D-glyceroyl phosphate. D-Glyceraldehyde 3-phosphate + Orthophosphate + NAD+ <=> 3-Phospho-D-glyceroyl phosphate + NADH + H+ (R01061, EC 1.2.1.12). Catalysed by glyceraldehyde 3-phosphate dehydrogenase (phosphorylating): KSS93_11935, gap (KSS93_24220).
3. 3-Phospho-D-glyceroyl phosphate <=> 3-Phospho-D-glycerate. ATP + 3-Phospho-D-glycerate <=> ADP + 3-Phospho-D-glyceroyl phosphate (R01512, EC 2.7.2.3). Catalysed by phosphoglycerate kinase: KSS93_04290.
4. 3-Phospho-D-glycerate <=> 2-Phospho-D-glycerate. 2-Phospho-D-glycerate <=> 3-Phospho-D-glycerate (R01518, EC 5.4.2.12). Catalysed by 2,3-bisphosphoglycerate-independent phosphoglycerate mutase: gpmI (KSS93_03820).
5. 2-Phospho-D-glycerate <=> Phosphoenolpyruvate. 2-Phospho-D-glycerate <=> Phosphoenolpyruvate + H2O (R00658, EC 4.2.1.11). Catalysed by enolase 1/2/3: eno (KSS93_23405).
6. Phosphoenolpyruvate => Pyruvate. ATP + Pyruvate <=> ADP + Phosphoenolpyruvate (R00200, EC 2.7.1.40). Catalysed by pyruvate kinase: pyk (KSS93_08440), pyk (KSS93_21400).

Threonine biosynthesis, aspartate => homoserine => threonine (module M00018, complete in this genome):
1. L-Aspartate => 4-Phospho-L-aspartate. Reaction R00480 (KSS93_22030), as in step 1 of module M00016.
2. 4-Phospho-L-aspartate => L-Aspartate 4-semialdehyde. Reaction R02291 (asd), as in step 2 of module M00016.
3. L-Aspartate 4-semialdehyde => L-Homoserine. L-Homoserine + NAD+ <=> L-Aspartate 4-semialdehyde + NADH + H+ (R01773, EC 1.1.1.3). Catalysed by homoserine dehydrogenase: KSS93_23925. Alternatively: L-Homoserine + NADP+ <=> L-Aspartate 4-semialdehyde + NADPH + H+ (R01775, EC 1.1.1.3). Catalysed by homoserine dehydrogenase: KSS93_23925.
4. L-Homoserine => O-Phospho-L-homoserine. ATP + L-Homoserine <=> ADP + O-Phospho-L-homoserine (R01771, EC 2.7.1.39). Catalysed by homoserine kinase type II: KSS93_01575.
5. O-Phospho-L-homoserine => L-Threonine. O-Phospho-L-homoserine + H2O <=> L-Threonine + Orthophosphate (R01466, EC 4.2.3.1). Catalysed by threonine synthase: thrC (KSS93_23920).

Pentose phosphate pathway, non-oxidative phase, fructose-6P => ribose-5P (module M00007, complete in this genome):
1. D-Fructose 6-phosphate + D-Glyceraldehyde 3-phosphate <=> D-Erythrose 4-phosphate + D-Xylulose 5-phosphate (R01067, EC 2.2.1.1). Catalysed by transketolase: tkt (KSS93_04280), KSS93_14930, KSS93_14935.
2. D-Erythrose 4-phosphate + D-Fructose 6-phosphate <=> Sedoheptulose 7-phosphate + D-Glyceraldehyde 3-phosphate. Sedoheptulose 7-phosphate + D-Glyceraldehyde 3-phosphate <=> D-Erythrose 4-phosphate + D-Fructose 6-phosphate (R08575, EC 2.2.1.2). Catalysed by transaldolase: tal (KSS93_12030).
3. Sedoheptulose 7-phosphate + D-Glyceraldehyde 3-phosphate <=> D-Ribose 5-phosphate + D-Xylulose 5-phosphate (R01641, EC 2.2.1.1). Catalysed by transketolase: tkt, KSS93_14930, KSS93_14935.
4. D-Xylulose 5-phosphate <=> D-Ribulose 5-phosphate. D-Ribulose 5-phosphate <=> D-Xylulose 5-phosphate (R01529, EC 5.1.3.1). Catalysed by ribulose-phosphate 3-epimerase: rpe (KSS93_05495).
5. D-Ribulose 5-phosphate <=> D-Ribose 5-phosphate. D-Ribose 5-phosphate <=> D-Ribulose 5-phosphate (R01056, EC 5.3.1.6). Catalysed by ribose 5-phosphate isomerase A: rpiA (KSS93_00730).

Serine biosynthesis, glycerate-3P => serine (module M00020, complete in this genome):
1. 3-Phospho-D-glycerate <=> 3-Phosphonooxypyruvate. 3-Phospho-D-glycerate + NAD+ <=> 3-Phosphonooxypyruvate + NADH + H+ (R01513, EC 1.1.1.95). Catalysed by D-3-phosphoglycerate dehydrogenase / 2-oxoglutarate reductase: serA (KSS93_00755), KSS93_12890.
2. 3-Phosphonooxypyruvate <=> O-Phospho-L-serine. O-Phospho-L-serine + 2-Oxoglutarate <=> 3-Phosphonooxypyruvate + L-Glutamate (R04173, EC 2.6.1.52). Catalysed by phosphoserine aminotransferase: serC (KSS93_10350).
3. O-Phospho-L-serine => L-Serine. O-Phospho-L-serine + H2O <=> L-Serine + Orthophosphate (R00582, EC 3.1.3.3). Catalysed by phosphoserine phosphatase: serB (KSS93_04555).

Phenylalanine biosynthesis, chorismate => phenylpyruvate => phenylalanine (module M00024, complete in this genome):
1. Chorismate <=> Prephenate (R01715, EC 5.4.99.5). Catalysed by chorismate mutase / prephenate dehydratase: pheA (KSS93_10355).
2. Prephenate => Phenylpyruvate. Prephenate <=> Phenylpyruvate + H2O + CO2 (R01373, EC 4.2.1.51). Catalysed by chorismate mutase / prephenate dehydratase: pheA.
3. Phenylpyruvate => L-Phenylalanine. L-Phenylalanine + 2-Oxoglutarate <=> Phenylpyruvate + L-Glutamate (R00694, EC 2.6.1.57, 2.6.1.9). Catalysed by histidinol-phosphate aminotransferase: KSS93_12145, hisC; aromatic-amino-acid transaminase: KSS93_11215, KSS93_19085.

Tyrosine biosynthesis, chorismate => arogenate => tyrosine (module M00040, complete in this genome):
1. Chorismate => Prephenate. Reaction R01715 (pheA), as in step 1 of module M00024.
2. Prephenate => L-Arogenate. Oxaloacetate + L-Arogenate <=> L-Aspartate + Prephenate (R01731, EC 2.6.1.57). Catalysed by aromatic-amino-acid transaminase: KSS93_11215, KSS93_19085.
3. L-Arogenate => L-Tyrosine. L-Arogenate + NAD+ <=> L-Tyrosine + CO2 + NADH + H+ (R00732, EC 1.3.1.43). Catalysed by cyclohexadieny/prephenate dehydrogenase / 3-phosphoshikimate 1-carboxyvinyltransferase: KSS93_10360.

Citrate cycle, first carbon oxidation, oxaloacetate => 2-oxoglutarate (module M00010, complete in this genome):
1. Oxaloacetate + Acetyl-CoA => Citrate. Citrate + CoA <=> Acetyl-CoA + H2O + Oxaloacetate (R00351, EC 2.3.3.1, 2.3.3.5). Catalysed by citrate synthase: gltA (KSS93_20825); 2-methylcitrate synthase: prpC (KSS93_12500).
2. Citrate => Isocitrate. Citrate <=> cis-Aconitate + H2O (R01325, EC 4.2.1.3). Catalysed by aconitate hydratase: acnA (KSS93_11745); aconitate hydratase 2 / 2-methylisocitrate dehydratase: acnB (KSS93_12515). Then: Isocitrate <=> cis-Aconitate + H2O (R01900, EC 4.2.1.3). Catalysed by aconitate hydratase: acnA; aconitate hydratase 2 / 2-methylisocitrate dehydratase: acnB. Alternatively: Citrate <=> Isocitrate (R01324, EC 4.2.1.3). Catalysed by aconitate hydratase: acnA; aconitate hydratase 2 / 2-methylisocitrate dehydratase: acnB.
3. Isocitrate => 2-Oxoglutarate. Isocitrate + NADP+ <=> Oxalosuccinate + NADPH + H+ (R01899, EC 1.1.1.42). Catalysed by isocitrate dehydrogenase: KSS93_13495, icd (KSS93_13500). Then: Oxalosuccinate <=> 2-Oxoglutarate + CO2 (R00268, EC 1.1.1.42). Catalysed by isocitrate dehydrogenase: KSS93_13495, icd. Alternatively: Isocitrate + NADP+ <=> 2-Oxoglutarate + CO2 + NADPH + H+ (R00267, EC 1.1.1.42). Catalysed by isocitrate dehydrogenase: KSS93_13495, icd.

Proline biosynthesis, glutamate => proline (module M00015, complete in this genome):
1. L-Glutamate => L-Glutamyl 5-phosphate. ATP + L-Glutamate <=> ADP + L-Glutamyl 5-phosphate (R00239, EC 2.7.2.11). Catalysed by glutamate 5-kinase: proB (KSS93_25735).
2. L-Glutamyl 5-phosphate => L-Glutamate 5-semialdehyde. L-Glutamate 5-semialdehyde + Orthophosphate + NADP+ <=> L-Glutamyl 5-phosphate + NADPH + H+ (R03313, EC 1.2.1.41). Catalysed by glutamate-5-semialdehyde dehydrogenase: KSS93_06300.
3. L-Glutamate 5-semialdehyde => (S)-1-Pyrroline-5-carboxylate. L-Glutamate 5-semialdehyde <=> (S)-1-Pyrroline-5-carboxylate + H2O (R03314). Non-enzymatic.
4. (S)-1-Pyrroline-5-carboxylate => L-Proline. L-Proline + NADP+ <=> (S)-1-Pyrroline-5-carboxylate + NADPH + H+ (R01251, EC 1.5.1.2). Catalysed by pyrroline-5-carboxylate reductase: KSS93_03635, KSS93_17285.

Arginine biosynthesis, ornithine => arginine (module M00844, complete in this genome):
1. Carbamoyl phosphate + L-Ornithine => L-Citrulline. Carbamoyl phosphate + L-Ornithine <=> Orthophosphate + L-Citrulline (R01398, EC 2.1.3.3). Catalysed by ornithine carbamoyltransferase: argF (KSS93_09075), KSS93_24270.
2. L-Citrulline + L-Aspartate => N-(L-Arginino)succinate. ATP + L-Citrulline + L-Aspartate <=> AMP + Diphosphate + N-(L-Arginino)succinate (R01954, EC 6.3.4.5). Catalysed by argininosuccinate synthase: KSS93_09120.
3. N-(L-Arginino)succinate => L-Arginine + Fumarate. N-(L-Arginino)succinate <=> Fumarate + L-Arginine (R01086, EC 4.3.2.1). Catalysed by argininosuccinate lyase: argH (KSS93_02935).

Cysteine biosynthesis, serine => cysteine (module M00021, complete in this genome):
1. L-Serine => O-Acetyl-L-serine. L-Serine + Acetyl-CoA <=> O-Acetyl-L-serine + CoA (R00586, EC 2.3.1.30). Catalysed by serine O-acetyltransferase: KSS93_03205, KSS93_16460, cysE (KSS93_24890).
2. O-Acetyl-L-serine + Hydrogen sulfide => L-Cysteine. O-Acetyl-L-serine + Hydrogen sulfide <=> L-Cysteine + Acetate (R00897, EC 2.5.1.47). Catalysed by cysteine synthase: cysK (KSS93_22635).

Methionine biosynthesis, aspartate => homoserine => methionine (module M00017, partly present):
1. L-Aspartate => 4-Phospho-L-aspartate. Reaction R00480 (KSS93_22030), as in step 1 of module M00016.
2. 4-Phospho-L-aspartate => L-Aspartate 4-semialdehyde. Reaction R02291 (asd), as in step 2 of module M00016.
3. L-Aspartate 4-semialdehyde => L-Homoserine. Reaction R01773 (KSS93_23925), as in step 3 of module M00018. Alternatively: Reaction R01775 (KSS93_23925), as in step 3 of module M00018.
4. L-Homoserine => O-Succinyl-L-homoserine. Succinyl-CoA + L-Homoserine <=> CoA + O-Succinyl-L-homoserine (R01777, EC 2.3.1.46). Catalysed by homoserine O-acetyltransferase/O-succinyltransferase: KSS93_03625.
5. O-Succinyl-L-homoserine => L-Cystathionine. Reaction R03260. No gene is listed for this step.
6. From the product of step 3: L-Homoserine => O-Phospho-L-homoserine. Reaction R01771 (KSS93_01575), as in step 4 of module M00018.
7. O-Phospho-L-homoserine => L-Cystathionine. Reaction R13363. No gene is listed for this step.
8. L-Cystathionine => L-Homocysteine. L-Cystathionine + H2O <=> L-Homocysteine + Ammonia + Pyruvate (R01286, EC 4.4.1.13). Catalysed by cysteine-S-conjugate beta-lyase: metC (KSS93_15690).
9. L-Homocysteine => L-Methionine. 5-Methyltetrahydrofolate + L-Homocysteine <=> Tetrahydrofolate + L-Methionine (R00946, EC 2.1.1.13). Catalysed by 5-methyltetrahydrofolate--homocysteine methyltransferase: metH (KSS93_14625). Alternatively: 5-Methyltetrahydropteroyltri-L-glutamate + L-Homocysteine <=> Tetrahydropteroyltri-L-glutamate + L-Methionine (R04405, EC 2.1.1.14). Catalysed by 5-methyltetrahydropteroyltriglutamate--homocysteine methyltransferase: KSS93_13070.

Tyrosine biosynthesis, chorismate => HPP => tyrosine (module M00025, partly present):
1. Chorismate => Prephenate. Reaction R01715 (pheA), as in step 1 of module M00024.
2. Prephenate => 3-(4-Hydroxyphenyl)pyruvate. Prephenate + NAD+ <=> 3-(4-Hydroxyphenyl)pyruvate + CO2 + NADH + H+ (R01728, EC 1.3.1.12). Catalysed by cyclohexadieny/prephenate dehydrogenase / 3-phosphoshikimate 1-carboxyvinyltransferase: KSS93_10360.
3. 3-(4-Hydroxyphenyl)pyruvate => L-Tyrosine. L-Tyrosine + 2-Oxoglutarate <=> 3-(4-Hydroxyphenyl)pyruvate + L-Glutamate (R00734, EC 2.6.1.57, 2.6.1.9). Catalysed by histidinol-phosphate aminotransferase: KSS93_12145, hisC; aromatic-amino-acid transaminase: KSS93_11215, KSS93_19085.

Isoleucine biosynthesis, pyruvate => 2-oxobutanoate (module M00535, partly present):
1. Pyruvate => (R)-2-Methylmalate. Reaction R07399. No gene is listed for this step.
2. (R)-2-Methylmalate => 2-Methylmaleate. (R)-2-Methylmalate <=> 2-Methylmaleate + H2O (R03896, EC 4.2.1.35). Catalysed by 3-isopropylmalate/(R)-2-methylmalate dehydratase large subunit: leuC (KSS93_11310); 3-isopropylmalate/(R)-2-methylmalate dehydratase small subunit: leuD (KSS93_11315).
3. 2-Methylmaleate => D-erythro-3-Methylmalate. 2-Methylmaleate + H2O <=> D-erythro-3-Methylmalate (R03898, EC 4.2.1.35). Catalysed by 3-isopropylmalate/(R)-2-methylmalate dehydratase large subunit: leuC; 3-isopropylmalate/(R)-2-methylmalate dehydratase small subunit: leuD.
4. D-erythro-3-Methylmalate => 2-Oxobutanoate. 2-Oxobutanoate + CO2 + NADH + H+ <=> D-erythro-3-Methylmalate + NAD+ (R00994, EC 1.1.1.85). Catalysed by 3-isopropylmalate dehydrogenase: leuB (KSS93_11325).

Further reactions:
N-Acetyl-L-citrulline => L-Citrulline. N-Acetyl-L-citrulline + H2O <=> Acetate + L-Citrulline (R09107, EC 3.5.1.16). Catalysed by acetylornithine deacetylase: argE.
L-Threonine => 2-Oxobutanoate. L-Threonine <=> 2-Oxobutanoate + Ammonia (R00996, EC 4.3.1.19). Catalysed by threonine dehydratase: ilvA (KSS93_00725), ilvA (KSS93_16350), KSS93_22560; L-serine/L-threonine ammonia-lyase: KSS93_14370.
L-Methionine => S-Adenosyl-L-methionine. Orthophosphate + Diphosphate + S-Adenosyl-L-methionine <=> ATP + L-Methionine + H2O (R00177, EC 2.5.1.6). Catalysed by S-adenosylmethionine synthetase: metK (KSS93_04270).
L-Cystathionine => L-Cysteine. L-Cystathionine + H2O <=> L-Cysteine + Ammonia + 2-Oxobutanoate (R01001, EC 4.4.1.1). Catalysed by cystathionine gamma-lyase: KSS93_22790.
D-Fructose 1,6-bisphosphate <=> D-Glyceraldehyde 3-phosphate. D-Fructose 1,6-bisphosphate <=> Glycerone phosphate + D-Glyceraldehyde 3-phosphate (R01068, EC 4.1.2.13). Catalysed by fructose-bisphosphate aldolase, class II: fba (KSS93_04305).
L-Arogenate => L-Phenylalanine. L-Arogenate <=> L-Phenylalanine + H2O + CO2 (R00691, EC 4.2.1.51). Catalysed by chorismate mutase / prephenate dehydratase: pheA.
D-Ribose 5-phosphate => 5-Phospho-alpha-D-ribose 1-diphosphate. ATP + D-Ribose 5-phosphate <=> AMP + 5-Phospho-alpha-D-ribose 1-diphosphate (R01049, EC 2.7.6.1). Catalysed by ribose-phosphate pyrophosphokinase: KSS93_25575.
L-Aspartate 4-semialdehyde => L-2,4-Diaminobutanoate. L-Glutamate + L-Aspartate 4-semialdehyde <=> 2-Oxoglutarate + L-2,4-Diaminobutanoate (R06977, EC 2.6.1.76). Catalysed by diaminobutyrate-2-oxoglutarate transaminase: KSS93_13480, KSS93_20935.
Pyruvate => Oxaloacetate. ATP + Pyruvate + HCO3- <=> ADP + Orthophosphate + Oxaloacetate (R00344, EC 6.4.1.1). Catalysed by pyruvate carboxylase subunit A: KSS93_02250; pyruvate carboxylase subunit B: oadA (KSS93_02255).
3-Methyl-2-oxobutanoic acid => alpha-Isopropylmalate. alpha-Isopropylmalate + CoA <=> Acetyl-CoA + 3-Methyl-2-oxobutanoic acid + H2O (R01213, EC 2.3.3.13). Catalysed by 2-isopropylmalate synthase: leuA (KSS93_24110).
alpha-Isopropylmalate => (2R,3S)-3-Isopropylmalate. (2R,3S)-3-Isopropylmalate <=> alpha-Isopropylmalate (R10170, EC 4.2.1.33). Catalysed by 3-isopropylmalate/(R)-2-methylmalate dehydratase large subunit: leuC; 3-isopropylmalate/(R)-2-methylmalate dehydratase small subunit: leuD.
(2R,3S)-3-Isopropylmalate => 4-Methyl-2-oxopentanoate. (2R,3S)-3-Isopropylmalate + NAD+ <=> 4-Methyl-2-oxopentanoate + CO2 + NADH + H+ (R10052, EC 1.1.1.85). Catalysed by 3-isopropylmalate dehydrogenase: leuB.
L-Aspartate => L-Asparagine. ATP + L-Aspartate + L-Glutamine + H2O <=> AMP + Diphosphate + L-Asparagine + L-Glutamate (R00578, EC 6.3.5.4). Catalysed by asparagine synthase (glutamine-hydrolysing): KSS93_10260.
L-Glutamate => L-Glutamine. ATP + L-Glutamate + Ammonia <=> ADP + Orthophosphate + L-Glutamine (R00253, EC 6.3.1.2). Catalysed by glutamine synthetase: KSS93_00935, KSS93_00940, KSS93_02495, glnA (KSS93_03865), KSS93_13375, glnT (KSS93_14185), KSS93_16545, KSS93_22465.
L-Glutamine => L-Glutamate. 2 L-Glutamate + NADP+ <=> L-Glutamine + 2-Oxoglutarate + NADPH + H+ (R00114, EC 1.4.1.13). Catalysed by glutamate synthase (NADPH) large chain: gltB (KSS93_03730); glutamate synthase (NADPH) small chain: KSS93_03735.
L-Threonine <=> Glycine. L-Threonine <=> Glycine + Acetaldehyde (R00751, EC 4.1.2.48). Catalysed by threonine aldolase: KSS93_00110.
Glycine <=> L-Serine. 5,10-Methylenetetrahydrofolate + Glycine + H2O <=> Tetrahydrofolate + L-Serine (R00945, EC 2.1.2.1). Catalysed by glycine hydroxymethyltransferase: KSS93_00105, KSS93_25835.
L-Serine => Pyruvate. L-Serine <=> Pyruvate + Ammonia (R00220, EC 4.3.1.17, 4.3.1.19). Catalysed by L-serine dehydratase: KSS93_00260, KSS93_16500, KSS93_24315; threonine dehydratase: ilvA, KSS93_22560; L-serine/L-threonine ammonia-lyase: KSS93_14370.
L-Ornithine => L-Proline. L-Ornithine <=> L-Proline + Ammonia (R00671, EC 4.3.1.12). Catalysed by ornithine cyclodeaminase: KSS93_12240.
2-Oxoglutarate <=> L-Glutamate. L-Alanine + 2-Oxoglutarate <=> Pyruvate + L-Glutamate (R00258, EC 2.6.1.2). Catalysed by alanine-synthesizing transaminase: KSS93_10890.
(S)-1-Pyrroline-5-carboxylate => L-Proline. L-Proline + NAD+ <=> (S)-1-Pyrroline-5-carboxylate + NADH + H+ (R01248, EC 1.5.1.2). Catalysed by pyrroline-5-carboxylate reductase: KSS93_03635, KSS93_17285.
O-Phospho-L-serine => L-Cysteine. O-Phospho-L-serine + Hydrogen sulfide <=> L-Cysteine + Orthophosphate (R07274, EC 2.5.1.47). Catalysed by cysteine synthase: cysK.
L-Phenylalanine => L-Tyrosine. Tetrahydrobiopterin + L-Phenylalanine + Oxygen <=> Dihydrobiopterin + L-Tyrosine + H2O (R01795, EC 1.14.16.1). Catalysed by phenylalanine-4-hydroxylase: phhA (KSS93_22115).
O-Acetyl-L-serine => S-Sulfo-L-cysteine. O-Acetyl-L-serine + Thiosulfate <=> S-Sulfo-L-cysteine + Acetate (R03132, EC 2.5.1.144). Catalysed by S-sulfo-L-cysteine synthase (O-acetyl-L-serine-dependent): cysM (KSS93_09700).
L-Histidinol => L-Histidine. L-Histidinol + 2 NAD+ + H2O <=> L-Histidine + 2 NADH + 2 H+ (R01158, EC 1.1.1.23). Catalysed by histidinol dehydrogenase: hisD.
L-Leucine <=> 4-Methyl-2-oxopentanoate. L-Leucine + 2-Oxoglutarate <=> 4-Methyl-2-oxopentanoate + L-Glutamate (R01090, EC 2.6.1.42). Catalysed by branched-chain amino acid aminotransferase: KSS93_14855.

Modules complete in this genome:
Valine/isoleucine biosynthesis, pyruvate => valine / 2-oxobutanoate => isoleucine (M00019)
Serine biosynthesis, glycerate-3P => serine (M00020)
Cysteine biosynthesis, serine => cysteine (M00021)
Shikimate pathway, phosphoenolpyruvate + erythrose-4P => chorismate (M00022)
Tryptophan biosynthesis, chorismate => tryptophan (M00023)
Phenylalanine biosynthesis, chorismate => phenylpyruvate => phenylalanine (M00024)
Histidine biosynthesis, PRPP => histidine (M00026)
Ornithine biosynthesis, glutamate => ornithine (M00028)
Tyrosine biosynthesis, chorismate => arogenate => tyrosine (M00040)
Citrate cycle, first carbon oxidation, oxaloacetate => 2-oxoglutarate (M00010)
Glycolysis, core module involving three-carbon compounds (M00002)
PRPP biosynthesis, ribose-5P => PRPP (M00005)
Pentose phosphate pathway, non-oxidative phase, fructose-6P => ribose-5P (M00007)
Proline biosynthesis, glutamate => proline (M00015)
Lysine biosynthesis, succinyl-DAP pathway, aspartate => lysine (M00016)
Threonine biosynthesis, aspartate => homoserine => threonine (M00018)
Isoleucine biosynthesis, threonine => 2-oxobutanoate => isoleucine (M00570)
Leucine biosynthesis, 2-oxoisovalerate => 2-oxoisocaproate (M00432)
Arginine biosynthesis, ornithine => arginine (M00844)
